A KEGG organism pathway
Organism: Chionomys nivalis (European snow vole) (Eukaryotes > Animals > Mammals > Rodents)
Projected from a reference pathway through KEGG orthologs, so not all of it need apply to this organism.
Only part of this genome's gene assignments is listed here. (part 6 of 11)

## Further reactions
* L-Cystathionine <=> L-Homocysteine. L-Cystathionine + H2O <=> L-Homocysteine + Ammonia + Pyruvate (R01286, EC 4.4.1.13). Catalysed by kynurenine---oxoglutarate transaminase / cysteine-S-conjugate beta-lyase / glutamine---phenylpyruvate transaminase: Kyat1 (130864594), Kyat3 (130890055).
* L-Homocysteine <=> L-Methionine. 5-Methyltetrahydrofolate + L-Homocysteine <=> Tetrahydrofolate + L-Methionine (R00946, EC 2.1.1.13). Catalysed by 5-methyltetrahydrofolate--homocysteine methyltransferase: Mtr (130885480).
* Cob(II)yrinate a,c diamide <=> Adenosyl cobyrinate a,c diamide. 2 ATP + 2 Cob(II)yrinate a,c diamide + [Reduced NADPH---hemoprotein reductase] <=> 2 Triphosphate + 2 Adenosyl cobyrinate a,c diamide + [Oxidized NADPH---hemoprotein reductase] (R12184, EC 2.5.1.17). Catalysed by cob(I)alamin adenosyltransferase: Mmab (130871629).
* 5-Carboxy-2-pentenoyl-CoA <=> (3S)-3-Hydroxyadipyl-CoA. 5-Carboxy-2-pentenoyl-CoA + H2O <=> (3S)-3-Hydroxyadipyl-CoA (R06942, EC 4.2.1.17). Catalysed by enoyl-CoA hydratase: Echs1; enoyl-CoA hydratase / 3-hydroxyacyl-CoA dehydrogenase / 3,2-trans-enoyl-CoA isomerase: Ehhadh; enoyl-CoA hydratase / long-chain 3-hydroxyacyl-CoA dehydrogenase: Hadha.
* (3S)-3-Hydroxyadipyl-CoA <=> 3-Oxoadipyl-CoA. (3S)-3-Hydroxyadipyl-CoA + NAD+ <=> 3-Oxoadipyl-CoA + NADH + H+ (R06941, EC 1.1.1.35). Catalysed by 3-hydroxyacyl-CoA dehydrogenase: Hadh; enoyl-CoA hydratase / 3-hydroxyacyl-CoA dehydrogenase / 3,2-trans-enoyl-CoA isomerase: Ehhadh.
* Oxaloacetate <=> L-Aspartate. L-Aspartate + 2-Oxoglutarate <=> Oxaloacetate + L-Glutamate (R00355, EC 2.6.1.1). Catalysed by aspartate aminotransferase, cytoplasmic: Got1l1, Got1; aspartate aminotransferase, mitochondrial: Got2, 130869710.
* Pyruvate <=> L-Alanine. L-Alanine + 2-Oxoglutarate <=> Pyruvate + L-Glutamate (R00258, EC 2.6.1.2). Catalysed by alanine transaminase: Gpt2 (130863569), Gpt (130888645).
* L-Glutamate <=> N-Acetyl-L-glutamate. Acetyl-CoA + L-Glutamate <=> CoA + N-Acetyl-L-glutamate (R00259, EC 2.3.1.1). Catalysed by N-acetylglutamate synthase: Nags (130878431).
* Acetate <=> Acetyl-CoA. ATP + Acetate + CoA <=> AMP + Diphosphate + Acetyl-CoA (R00235, EC 6.2.1.1). Catalysed by acetyl-CoA synthetase: Acss2 (130881104), Acss1 (130881647).
* Formate + Tetrahydrofolate <=> 10-Formyltetrahydrofolate. Tetrahydrofolate + Formate + ATP <=> ADP + Orthophosphate + 10-Formyltetrahydrofolate (R00943, EC 6.3.4.3). Catalysed by monofunctional C1-tetrahydrofolate synthase, mitochondrial: Mthfd1l (130869342).
* 2-Oxo-3-hydroxy-4-phosphobutanoate <=> O-Phospho-4-hydroxy-L-threonine. O-Phospho-4-hydroxy-L-threonine + 2-Oxoglutarate <=> 2-Oxo-3-hydroxy-4-phosphobutanoate + L-Glutamate (R05085, EC 2.6.1.52). Catalysed by phosphoserine aminotransferase: Psat1.
* Pyridoxine phosphate <=> Pyridoxal phosphate. Pyridoxine phosphate + Oxygen <=> Hydrogen peroxide + Pyridoxal phosphate (R00278, EC 1.4.3.5). Catalysed by pyridoxamine 5'-phosphate oxidase: Pnpo (130877680).
* Thiamine <=> Thiamin diphosphate. ATP + Thiamine <=> AMP + Thiamin diphosphate (R00619, EC 2.7.6.2). Catalysed by thiamine pyrophosphokinase: Tpk1 (130887583).
* L-Tryptophan <=> Tryptamine. L-Tryptophan <=> Tryptamine + CO2 (R00685, EC 4.1.1.105, 4.1.1.28). Catalysed by aromatic-L-amino-acid/L-tryptophan decarboxylase: Ddc.
* 17alpha-Hydroxypregnenolone <=> 17alpha-Hydroxyprogesterone. 17alpha-Hydroxypregnenolone + NAD+ <=> 17alpha-Hydroxyprogesterone + NADH + H+ (R03327, EC 1.1.1.145, 5.3.3.1). Catalysed by 3beta-hydroxy-Delta5-steroid dehydrogenase / steroid Delta-isomerase: 130889665.
* Androsterone <=> Androstan-3alpha,17beta-diol. Androstan-3alpha,17beta-diol + NAD+ <=> Androsterone + NADH + H+ (R13039, EC 1.1.1.-). Catalysed by hydroxysteroid 17beta dehydrogenase 11: 130875547.
* 2-trans,6-trans-Farnesal <=> Farnesoic acid. 2-trans,6-trans-Farnesal + NAD+ + H2O <=> Farnesoic acid + NADH + H+ (R08146, EC 1.2.1.3). Catalysed by aldehyde dehydrogenase (NAD+): Aldh2, Aldh3a2, Aldh1b1.
* L-Threonine <=> 2-Oxobutanoate. L-Threonine <=> 2-Oxobutanoate + Ammonia (R00996, EC 4.3.1.19). Catalysed by L-serine/L-threonine ammonia-lyase: Sds (130871159), Sdsl (130871473).
* (Gal)2 (GlcNAc)2 (S)2 <=> (Gal)1 (GlcNAc)2 (S)2. G01977 + H2O <=> G13073 + D-Galactose (R07807, EC 3.2.1.23). Catalysed by beta-galactosidase: Glb1 (130872778).
* (Gal)1 (GlcNAc)2 (S)2 <=> (Gal)1 (GlcNAc)2 (S)1. G13073 + H2O <=> G13074 + Sulfate (R07808, EC 3.1.6.14). Catalysed by N-acetylglucosamine-6-sulfatase: Gns.
* L-Tyrosine <=> Tyramine. L-Tyrosine <=> Tyramine + CO2 (R00736, EC 4.1.1.28). Catalysed by aromatic-L-amino-acid/L-tryptophan decarboxylase: Ddc.
* Ammonia <=> L-Glutamine. ATP + L-Glutamate + Ammonia <=> ADP + Orthophosphate + L-Glutamine (R00253, EC 6.3.1.2). Catalysed by glutamine synthetase: Glul (130874413).
* (2R)-3-Sulfolactate <=> 3-Sulfopyruvate. (2R)-3-Sulfolactate + NAD+ <=> 3-Sulfopyruvate + NADH + H+ (R07136, EC 1.1.1.37). Catalysed by malate dehydrogenase: Mdh1; malate dehydrogenase: Mdh2.
* N-Acetylornithine <=> L-Ornithine. N-Acetylornithine + H2O <=> Acetate + L-Ornithine (R00669, EC 3.5.1.14). Catalysed by aminoacylase: Acy1 (130873270).
* L-Aspartate <=> beta-Alanine. L-Aspartate <=> beta-Alanine + CO2 (R00489, EC 4.1.1.15). Catalysed by glutamate decarboxylase: Gad1, Gad2.
* Acetoacetate <=> (R)-3-Hydroxybutanoate. (R)-3-Hydroxybutanoate + NAD+ <=> Acetoacetate + NADH + H+ (R01361, EC 1.1.1.30). Catalysed by 3-hydroxybutyrate dehydrogenase: Bdh1 (130871661).
* UDP-glucose <=> Amylose. UDP-glucose + Amylose <=> UDP + Amylose (R00292, EC 2.4.1.11). Catalysed by glycogen synthase: Gys1 (130868984), Gys2 (130877890).
* Sarcosine <=> Glycine. Sarcosine + H2O + Oxygen <=> Glycine + Formaldehyde + Hydrogen peroxide (R00610, EC 1.5.3.1). Catalysed by sarcosine oxidase / L-pipecolate oxidase: Pipox (130877523).
* L-Serine <=> Pyruvate. L-Serine <=> Pyruvate + Ammonia (R00220, EC 4.3.1.17, 4.3.1.19). Catalysed by L-serine/L-threonine ammonia-lyase: Sds, Sdsl.
* 3-Aminopropanal <=> beta-Alanine. 3-Aminopropanal + NAD+ + H2O <=> beta-Alanine + NADH + H+ (R00904, EC 1.2.1.3, 1.2.1.5). Catalysed by aldehyde dehydrogenase (NAD+): Aldh2, Aldh3a2, Aldh1b1; aldehyde dehydrogenase (NAD(P)+): Aldh3a1 (130877662), Aldh3b1 (130879635), 130880041, 130880058; aldehyde dehydrogenase family 9 member A1: Aldh9a1; aldehyde dehydrogenase family 7 member A1: Aldh7a1.
* dTDP-glucose <=> dTDP-4-oxo-6-deoxy-D-glucose. dTDP-glucose <=> dTDP-4-oxo-6-deoxy-D-glucose + H2O (R06513, EC 4.2.1.46). Catalysed by dTDP-glucose 4,6-dehydratase: Tgds (130885351).
* N-Acetyl-alpha-D-galactosamine 1-phosphate <=> UDP-N-acetyl-D-galactosamine. UTP + N-Acetyl-alpha-D-galactosamine 1-phosphate <=> Diphosphate + UDP-N-acetyl-D-galactosamine (R10183, EC 2.7.7.83). Catalysed by UDP-N-acetylglucosamine/UDP-N-acetylgalactosamine diphosphorylase: Uap1l1, Uap1.
* Xanthosine 5'-phosphate <=> GMP. ATP + Xanthosine 5'-phosphate + Ammonia <=> AMP + Diphosphate + GMP (R01230, EC 6.3.5.2). Catalysed by GMP synthase (glutamine-hydrolysing): Gmps (130865855).
* Xanthosine 5'-phosphate <=> GMP. ATP + Xanthosine 5'-phosphate + L-Glutamine + H2O <=> AMP + Diphosphate + GMP + L-Glutamate (R01231, EC 6.3.5.2). Catalysed by GMP synthase (glutamine-hydrolysing): Gmps.
* Glycerone <=> Glycerone phosphate. ATP + Glycerone <=> ADP + Glycerone phosphate (R01011, EC 2.7.1.29). Catalysed by triose/dihydroxyacetone kinase / FAD-AMP lyase (cyclizing): Tkfc (130880768).
* L-Arginine <=> Agmatine. L-Arginine <=> Agmatine + CO2 (R00566, EC 4.1.1.19). Catalysed by arginine decarboxylase: Azin2 (130883691).
* 2,5-Dioxopentanoate <=> 2-Oxoglutarate. 2,5-Dioxopentanoate + NADP+ + H2O <=> 2-Oxoglutarate + NADPH + H+ (R00264, EC 1.2.1.3). Catalysed by aldehyde dehydrogenase (NAD+): Aldh2, Aldh3a2, Aldh1b1.
* Phenylpyruvate <=> L-Phenylalanine. L-Phenylalanine + 2-Oxoglutarate <=> Phenylpyruvate + L-Glutamate (R00694, EC 2.6.1.1, 2.6.1.5). Catalysed by tyrosine aminotransferase: Tat; aspartate aminotransferase, cytoplasmic: Got1l1, Got1; aspartate aminotransferase, mitochondrial: Got2, 130869710.
* Calcidiol <=> Calcitriol. Calcidiol + 2 Reduced adrenal ferredoxin + 2 H+ + Oxygen <=> Calcitriol + Oxidized adrenal ferredoxin + H2O (R03610, EC 1.14.15.18). Catalysed by calcidiol 1-monooxygenase (25-hydroxyvitamin D3 1alpha-hydroxylase): 130866204.
* alpha-D-Glucose 6-phosphate <=> D-Glucose 1-phosphate. D-Glucose 1-phosphate <=> alpha-D-Glucose 6-phosphate (R00959, EC 5.4.2.2). Catalysed by phosphoglucomutase: Pgm1; phosphoglucomutase / phosphopentomutase: Pgm2 (130876417).
* Phosphatidylserine <=> Phosphatidylethanolamine. Phosphatidylserine <=> Phosphatidylethanolamine + CO2 (R02055, EC 4.1.1.65). Catalysed by phosphatidylserine decarboxylase: Pisd (130875421).
* D-Mannose 6-phosphate <=> 3-Deoxy-D-glycero-D-galacto-non-2-ulopyranosonate 9-phosphate. Phosphoenolpyruvate + D-Mannose 6-phosphate + H2O <=> 3-Deoxy-D-glycero-D-galacto-non-2-ulopyranosonate 9-phosphate + Orthophosphate (R11439, EC 2.5.1.132). Catalysed by sialic acid synthase: Nans.
* 3-Deoxy-D-glycero-D-galacto-non-2-ulopyranosonate <=> CMP-3-deoxy-D-glycero-D-galacto-non-2-ulopyranosonate. CTP + 3-Deoxy-D-glycero-D-galacto-non-2-ulopyranosonate <=> Diphosphate + CMP-3-deoxy-D-glycero-D-galacto-non-2-ulopyranosonate (R11441, EC 2.7.7.92). Catalysed by N-acylneuraminate/3-deoxy-D-glycero-D-galacto-nononate cytidylyltransferase: Cmas.
* UDP-glucuronate <=> UDP-D-xylose. UDP-glucuronate <=> UDP-D-xylose + CO2 (R01384, EC 4.1.1.35). Catalysed by UDP-glucuronate decarboxylase: Uxs1 (130862274).
* myo-Inositol <=> D-Glucuronate. myo-Inositol + Oxygen <=> D-Glucuronate + H2O (R01184, EC 1.13.99.1). Catalysed by inositol oxygenase: Miox (130889045).
* N-Acetyl-D-glucosamine <=> N-Acetyl-D-glucosamine 6-phosphate. ATP + N-Acetyl-D-glucosamine <=> ADP + N-Acetyl-D-glucosamine 6-phosphate (R01201, EC 2.7.1.59). Catalysed by N-acetylglucosamine kinase: Nagk (130874732).
* L-Ornithine <=> Putrescine. L-Ornithine <=> Putrescine + CO2 (R00670, EC 4.1.1.17). Catalysed by ornithine decarboxylase: Odc1 (130875423), 130883606.
* Lc3Cer <=> Paragloboside. UDP-D-galactose + Lc3Cer <=> UDP + Paragloboside (R05977, EC 2.4.1.275, 2.4.1.-). Catalysed by beta-1,4-galactosyltransferase 1: B4galt1; beta-1,4-galactosyltransferase 2: B4galt2; beta-1,4-galactosyltransferase 3: B4galt3; beta-1,4-galactosyltransferase 4: B4galt4 (130872247).
* L-Fucose 1-phosphate <=> GDP-L-fucose. GTP + L-Fucose 1-phosphate <=> Diphosphate + GDP-L-fucose (R01951, EC 2.7.7.30). Catalysed by fucose-1-phosphate guanylyltransferase: Fpgt (130889841).
* Hexadecanoic acid <=> Palmitoyl-CoA. ATP + Hexadecanoic acid + CoA <=> AMP + Palmitoyl-CoA + Diphosphate (R01280, EC 6.2.1.3). Catalysed by long-chain-fatty-acid---CoA ligase: Acsl1 (130862656), Acsl3 (130866436), Acsl6 (130878670), Acsl5 (130879588); long-chain-fatty-acid---CoA ligase: Acsbg1 (130873075), Acsbg2 (130876455).
* Ubiquinone + NADH + H+ => Ubiquinol + NAD+. Ubiquinone + NADH + H+ + 4 H+ <=> Ubiquinol + NAD+ + 4 H+ (R11945, EC 7.1.1.2). Catalysed by NADH dehydrogenase (ubiquinone) Fe-S protein 1: Ndufs1 (130866539); NADH dehydrogenase (ubiquinone) Fe-S protein 2: Ndufs2 (130875192); NADH dehydrogenase (ubiquinone) Fe-S protein 3: Ndufs3 (130881134); NADH dehydrogenase (ubiquinone) Fe-S protein 8: 130867940, Ndufs8 (130879636); NADH dehydrogenase (ubiquinone) flavoprotein 1: Ndufv1 (130880721); NADH dehydrogenase (ubiquinone) flavoprotein 2: Ndufv2 (130870482).
* Ubiquinone + Succinate <=> Ubiquinol + Fumarate (R13223, EC 1.3.5.1). Catalysed by succinate dehydrogenase (ubiquinone) flavoprotein subunit: Sdha; succinate dehydrogenase (ubiquinone) iron-sulfur subunit: Sdhb.
* D-Ribose 5-phosphate <=> 5-Phospho-alpha-D-ribose 1-diphosphate. ATP + D-Ribose 5-phosphate <=> AMP + 5-Phospho-alpha-D-ribose 1-diphosphate (R01049, EC 2.7.6.1). Catalysed by ribose-phosphate pyrophosphokinase: 130862355, 130866257, Prps1 (130867365), Prps2 (130867860), Prps1l1 (130882948).
* (Glc)3 (GlcNAc)2 (Man)9 (PP-Dol)1 + Protein asparagine <=> Dolichyl diphosphate + (Glc)3 (GlcNAc)2 (Man)9 (Asn)1. Protein asparagine + G00008 <=> Dolichyl diphosphate + G00009 (R05976, EC 2.4.99.18). Catalysed by dolichyl-diphosphooligosaccharide---protein glycosyltransferase: Stt3b (130872814), Stt3a (130873029); dolichyl-diphosphooligosaccharide---protein glycosyltransferase subunit 1 (ribophorin I): Rpn1 (130887997); dolichyl-diphosphooligosaccharide---protein glycosyltransferase subunit 2 (ribophorin II): Rpn2 (130881095); dolichyl-diphosphooligosaccharide---protein glycosyltransferase subunit DAD1/OST2: Dad1 (130885086); dolichyl-diphosphooligosaccharide---protein glycosyltransferase subunit DDOST/WBP1: Ddost (130883448).
* ADP + Orthophosphate <=> ATP + H2O. ATP + H2O <=> ADP + Orthophosphate (R00086, EC 3.6.1.5). Catalysed by apyrase: Entpd8 (130864902), Entpd3 (130873117), Entpd1 (130880491).
* Malonyl-[acyl-carrier protein] + Hexadecanoyl-[acp] <=> 3-Oxostearoyl-[acp]. Hexadecanoyl-[acp] + Malonyl-[acyl-carrier protein] <=> 3-Oxostearoyl-[acp] + Acyl-carrier protein + CO2 (R07762, EC 2.3.1.179, 2.3.1.199). Catalysed by 3-oxoacyl-[acyl-carrier-protein] synthase II: Oxsm; elongation of very long chain fatty acids protein 6: Elovl6 (130889820).
* Octanoyl-[acp] <=> Octanoic acid. Octanoyl-[acp] + H2O <=> Acyl-carrier protein + Octanoic acid (R08157, EC 3.1.2.21). Catalysed by medium-chain acyl-[acyl-carrier-protein] hydrolase: 130885873.
* Decanoyl-[acp] <=> Decanoic acid. Decanoyl-[acp] + H2O <=> Acyl-carrier protein + Decanoic acid (R08158, EC 3.1.2.21). Catalysed by medium-chain acyl-[acyl-carrier-protein] hydrolase: 130885873.
* Tetradecanoyl-[acp] <=> Tetradecanoic acid. Tetradecanoyl-[acp] + H2O <=> Acyl-carrier protein + Tetradecanoic acid (R08159, EC 3.1.2.14). Catalysed by fatty acid synthase, animal type: Fasn.
* Hexadecanoyl-[acp] <=> Hexadecanoic acid. Hexadecanoyl-[acp] + H2O <=> Acyl-carrier protein + Hexadecanoic acid (R01706, EC 2.3.1.85). Catalysed by fatty acid synthase, animal type: Fasn.
* Hexadecanoic acid <=> Palmitoyl-CoA. Palmitoyl-CoA + H2O <=> CoA + Hexadecanoic acid (R01274, EC 3.1.2.2, 3.1.2.22). Catalysed by acyl-coenzyme A thioesterase 1/2/4: 130882255, 130882297; palmitoyl-protein thioesterase: Ppt2 (130862213), Ppt1 (130884048); acyl-coenzyme A thioesterase 7: Acot7 (130883566).
* Palmitoyl-CoA + Retinol <=> CoA + Retinyl palmitate (R02367, EC 2.3.1.76). Catalysed by diacylglycerol O-acyltransferase 1: Dgat1.
* Retinol <=> Retinal. Retinol + NAD+ <=> Retinal + NADH + H+ (R02124, EC 1.1.1.1, 1.1.1.105). Catalysed by alcohol dehydrogenase 6: 130889990; alcohol dehydrogenase 4: 130889745; dehydrogenase/reductase SDR family member 7C: Dhrs7c (130878184).
* Retinal <=> beta-Carotene. beta-Carotene + Oxygen <=> 2 Retinal (R00032, EC 1.13.11.63). Catalysed by beta-carotene 15,15'-dioxygenase: Bco1 (130863743).
* Retinoate <=> all-trans-4-Hydroxyretinoic acid. Retinoate + [Reduced NADPH---hemoprotein reductase] + Oxygen <=> all-trans-4-Hydroxyretinoic acid + [Oxidized NADPH---hemoprotein reductase] + H2O (R08392, EC 1.14.14.1, 1.14.14.-). Catalysed by cytochrome P450 family 1 subfamily A1: 130872656; cytochrome P450 family 2 subfamily S1: 130870066; cytochrome P450 family 2 subfamily W1: 130870689; cytochrome P450 family 26 subfamily A: 130880127; cytochrome P450 family 26 subfamily B: 130884127; cytochrome P450 family 26 subfamily C: 130880632.
* Links Retinol and Retinyl ester. Acyl-CoA + Retinol <=> CoA + Retinyl ester (R02366, EC 2.3.1.76). Catalysed by diacylglycerol O-acyltransferase 1: Dgat1.
* Links Retinyl ester and 11-cis-Retinol. Retinyl ester + H2O <=> 11-cis-Retinol + Fatty acid (R08388, EC 3.1.1.64). Catalysed by retinoid isomerohydrolase / lutein isomerase: Rpe65 (130889842).
* 11-cis-Retinol <=> 11-cis-Retinyl palmitate. Palmitoyl-CoA + 11-cis-Retinol <=> CoA + 11-cis-Retinyl palmitate (R08381, EC 2.3.1.76). Catalysed by diacylglycerol O-acyltransferase 1: Dgat1.
* 11-cis-Retinol <=> 11-cis-Retinyl palmitate. Palmitoylphosphatidylcholine + 11-cis-Retinol <=> 11-cis-Retinyl palmitate + 2-Acyl-sn-glycero-3-phosphocholine (R08389, EC 2.3.1.135). Catalysed by phosphatidylcholine-retinol O-acyltransferase: Lrat (130865726).
* Retinol <=> Retinal. Retinol + NADP+ <=> Retinal + NADPH + H+ (R08379, EC 1.1.1.300, 1.1.1.-). Catalysed by dehydrogenase/reductase SDR family member 4: 130885077; retinol dehydrogenase 8: Rdh8 (130872684); retinol dehydrogenase 10: Rdh10 (130887892); retinol dehydrogenase 12: Rdh12 (130882672).
* Links Retinol and Retinyl ester. Phosphatidylcholine + Retinol <=> 2-Acyl-sn-glycero-3-phosphocholine + Retinyl ester (R08387, EC 2.3.1.135). Catalysed by phosphatidylcholine-retinol O-acyltransferase: Lrat.
* CoA <=> Acyl-carrier protein. CoA + Apo-[acyl-carrier protein] <=> Adenosine 3',5'-bisphosphate + Acyl-carrier protein (R01625, EC 2.7.8.-). Catalysed by 4'-phosphopantetheinyl transferase: Aasdhppt (130873281).
* Pantetheine 4'-phosphate <=> Dephospho-CoA. Dephospho-CoA + H2O <=> Pantetheine 4'-phosphate + AMP (R03036, EC 3.6.1.9). Catalysed by ectonucleotide pyrophosphatase/phosphodiesterase family member 1/3: Enpp1 (130865205), Enpp3 (130865221).
* Acetyl-CoA <=> Malonyl-CoA. Malonyl-CoA <=> Acetyl-CoA + CO2 (R00233, EC 4.1.1.9). Catalysed by malonyl-CoA decarboxylase: Mlycd (130863641).
* Malonyl-CoA <=> Very-long-chain 3-oxoacyl-CoA. Very-long-chain acyl-CoA + Malonyl-CoA <=> Very-long-chain 3-oxoacyl-CoA + CO2 + CoA (R10825, EC 2.3.1.199). Catalysed by elongation of very long chain fatty acids protein 6: Elovl6; elongation of very long chain fatty acids protein 5: Elovl5 (130873605); elongation of very long chain fatty acids protein 4: Elovl4 (130873018); elongation of very long chain fatty acids protein 7: Elovl7 (130887633).
* Acetoacetyl-CoA <=> Acetoacetate. Succinyl-CoA + Acetoacetate <=> Succinate + Acetoacetyl-CoA (R00410, EC 2.8.3.5). Catalysed by 3-oxoacid CoA-transferase: 130883984, Oxct2 (130884149), Oxct1 (130887472).
* Acetoacetyl-CoA <=> Acetoacetate. ATP + Acetoacetate + CoA <=> AMP + Diphosphate + Acetoacetyl-CoA (R01357, EC 6.2.1.16). Catalysed by acetoacetyl-CoA synthetase: Aacs (130872081).
* Cholesterol <=> Cholesterol sulfate. Cholesterol + 3'-Phosphoadenylyl sulfate <=> Cholesterol sulfate + Adenosine 3',5'-bisphosphate (R08977, EC 2.8.2.2). Catalysed by alcohol sulfotransferase: Sult2b1 (130868938).
* 3alpha,7alpha-Dihydroxy-5beta-cholestane <=> 3alpha,7alpha,12alpha-Trihydroxy-5beta-cholestane. 3alpha,7alpha-Dihydroxy-5beta-cholestane + [Reduced NADPH---hemoprotein reductase] + Oxygen <=> 3alpha,7alpha,12alpha-Trihydroxy-5beta-cholestane + [Oxidized NADPH---hemoprotein reductase] + H2O (R07204, EC 1.14.14.139). Catalysed by sterol 12-alpha-hydroxylase: 130873596.
* Episterol <=> 5,7,24(28)-Ergostatrienol. Episterol + 2 Ferrocytochrome b5 + Oxygen + 2 H+ <=> 5,7,24(28)-Ergostatrienol + 2 Ferricytochrome b5 + 2 H2O (R07505). Catalysed by Delta7-sterol 5-desaturase: Sc5d.
* 24-Methylenecholesterol <=> 24-epi-Campesterol. 24-Methylenecholesterol + NADPH + H+ <=> 24-epi-Campesterol + NADP+ (R11096, EC 1.3.1.-). Catalysed by Delta24-sterol reductase: Dhcr24.
* beta-Alanine <=> beta-Alanyl-L-lysine. ATP + L-Lysine + beta-Alanine <=> ADP + Orthophosphate + beta-Alanyl-L-lysine (R00910, EC 6.3.2.11). Catalysed by carnosine synthase: Carns1 (130880663).
* beta-Alanine <=> Carnosine. ATP + L-Histidine + beta-Alanine <=> ADP + Orthophosphate + Carnosine (R01164, EC 6.3.2.11). Catalysed by carnosine synthase: Carns1.
* Carnosine <=> beta-Alanyl-N(pi)-methyl-L-histidine. S-Adenosyl-L-methionine + Carnosine <=> S-Adenosyl-L-homocysteine + beta-Alanyl-N(pi)-methyl-L-histidine (R02144, EC 2.1.1.22). Catalysed by carnosine N-methyltransferase: Carnmt1 (130880530).
* beta-Alanine <=> Carnosine. Carnosine + H2O <=> beta-Alanine + L-Histidine (R01166, EC 3.4.13.18, 3.4.13.20). Catalysed by beta-Ala-His dipeptidase: Cndp1 (130886979); cytosolic nonspecific dipeptidase: Cndp2 (130887037).
* beta-Alanine + N(pi)-Methyl-L-histidine <=> beta-Alanyl-N(pi)-methyl-L-histidine. ATP + N(pi)-Methyl-L-histidine + beta-Alanine <=> ADP + Orthophosphate + beta-Alanyl-N(pi)-methyl-L-histidine (R03286, EC 6.3.2.11). Catalysed by carnosine synthase: Carns1.
* beta-Alanine + N(pi)-Methyl-L-histidine <=> beta-Alanyl-N(pi)-methyl-L-histidine. beta-Alanyl-N(pi)-methyl-L-histidine + H2O <=> beta-Alanine + N(pi)-Methyl-L-histidine (R03288, EC 3.4.13.20). Catalysed by beta-Ala-His dipeptidase: Cndp1.
* 3-Oxopropanoate <=> beta-Alanine. beta-Alanine + 2-Oxoglutarate <=> 3-Oxopropanoate + L-Glutamate (R00908, EC 2.6.1.19). Catalysed by 4-aminobutyrate aminotransferase / (S)-3-amino-2-methylpropionate transaminase: Abat.
* Propanoyl-CoA <=> (S)-Methylmalonyl-CoA. (S)-Methylmalonyl-CoA <=> Propanoyl-CoA + CO2 (R00923, EC 4.1.1.-). Catalysed by ethylmalonyl-CoA/methylmalonyl-CoA decarboxylase: Echdc1 (130870542).
* Methylmalonate <=> (R)-Methylmalonyl-CoA. Methylmalonate + CoA + ATP <=> (R)-Methylmalonyl-CoA + AMP + Diphosphate (R03383, EC 6.2.1.-). Catalysed by malonyl-CoA/methylmalonyl-CoA synthetase: Acsf3 (130863636).
* Propanoyl-CoA <=> 2-Methylacetoacetyl-CoA. Propanoyl-CoA + Acetyl-CoA <=> CoA + 2-Methylacetoacetyl-CoA (R00927, EC 2.3.1.16). Catalysed by acetyl-CoA acyltransferase 2: Acaa2; acetyl-CoA acyltransferase: Hadhb; acetyl-CoA acyltransferase 1: Acaa1, 130873657.
* Propanoyl-CoA <=> Enzyme N6-(S-propyldihydrolipoyl)lysine. Propanoyl-CoA + Enzyme N6-(dihydrolipoyl)lysine <=> CoA + Enzyme N6-(S-propyldihydrolipoyl)lysine (R10998, EC 2.3.1.168). Catalysed by 2-oxoisovalerate dehydrogenase E2 component (dihydrolipoyl transacylase): Dbt.
* 2,5-Dichloro-4-oxohex-2-enedioate <=> 2,5-Dichloro-carboxymethylenebut-2-en-4-olide. 2,5-Dichloro-carboxymethylenebut-2-en-4-olide + H2O <=> 2,5-Dichloro-4-oxohex-2-enedioate (R06835, EC 3.1.1.45). Catalysed by carboxymethylenebutenolidase: Cmbl (130887451).
* L-Glutamate <=> L-Glutamine. L-Glutamine + H2O <=> L-Glutamate + Ammonia (R00256, EC 3.5.1.2, 6.3.5.5). Catalysed by glutaminase: Gls2 (130866231), Gls (130867069); carbamoyl-phosphate synthase / aspartate carbamoyltransferase / dihydroorotase: Cad.
* 2-Oxoglutaramate <=> 2-Oxoglutarate. 2-Oxoglutaramate + H2O <=> 2-Oxoglutarate + Ammonia (R00269, EC 3.5.1.3). Catalysed by omega-amidase: Nit2 (130870904).
* 2-Oxoglutarate <=> L-Glutamate. L-Glutamate + NAD+ + H2O <=> 2-Oxoglutarate + Ammonia + NADH + H+ (R00243, EC 1.4.1.3). Catalysed by glutamate dehydrogenase (NAD(P)+): Glud1.
* Glyoxylate <=> Glycolate. Glycolate + NADP+ <=> Glyoxylate + NADPH + H+ (R00465, EC 1.1.1.79). Catalysed by glyoxylate/hydroxypyruvate reductase: Grhpr.
* Glyoxylate <=> (4R)-4-Hydroxy-2-oxoglutarate. (4R)-4-Hydroxy-2-oxoglutarate <=> Pyruvate + Glyoxylate (R00471, EC 4.1.3.16). Catalysed by 4-hydroxy-2-oxoglutarate aldolase: Hoga1 (130880382).
* (4R)-4-Hydroxy-2-oxoglutarate <=> L-erythro-4-Hydroxyglutamate. L-erythro-4-Hydroxyglutamate + 2-Oxoglutarate <=> (4R)-4-Hydroxy-2-oxoglutarate + L-Glutamate (R05052, EC 2.6.1.1). Catalysed by aspartate aminotransferase, cytoplasmic: Got1l1, Got1; aspartate aminotransferase, mitochondrial: Got2, 130869710.
* L-Serine + Glyoxylate <=> Glycine + Hydroxypyruvate. L-Serine + Pyruvate <=> Hydroxypyruvate + L-Alanine (R00585, EC 2.6.1.51). Catalysed by alanine-glyoxylate transaminase / serine-glyoxylate transaminase / serine-pyruvate transaminase: Agxt.
* Pyridoxine <=> Pyridoxine phosphate. ATP + Pyridoxine <=> ADP + Pyridoxine phosphate (R01909, EC 2.7.1.35). Catalysed by pyridoxine kinase: Pdxk (130862405).
* Pyridoxine <=> Pyridoxine phosphate. Pyridoxine + Orthophosphate <=> Pyridoxine phosphate + H2O (R01911, EC 3.1.3.74). Catalysed by pyridoxal phosphatase: 130866564, Pdxp (130889183); pyridoxal phosphate phosphatase PHOSPHO2: Phospho2 (130864289).
* Hydroxypyruvate <=> 2-Hydroxy-3-oxopropanoate (R01394, EC 5.3.1.22). Catalysed by hydroxypyruvate isomerase: Hyi (130883324).
* Glycine <=> L-2-Amino-3-oxobutanoic acid. Acetyl-CoA + Glycine <=> CoA + L-2-Amino-3-oxobutanoic acid (R00371, EC 2.3.1.29). Catalysed by glycine C-acetyltransferase: Gcat (130888609).
* Glycine <=> L-Threonine. L-Threonine <=> Glycine + Acetaldehyde (R00751, EC 4.1.2.48). Catalysed by threonine aldolase: 130877589.
* L-Threonine <=> L-2-Amino-3-oxobutanoic acid. L-Threonine + NAD+ <=> L-2-Amino-3-oxobutanoic acid + NADH + H+ (R01465, EC 1.1.1.103). Catalysed by threonine 3-dehydrogenase: 130885340.
* L-Aspartate <=> N-Acetyl-L-aspartate. Acetyl-CoA + L-Aspartate <=> CoA + N-Acetyl-L-aspartate (R00487, EC 2.3.1.17). Catalysed by aspartate N-acetyltransferase: Aspnat (130875965).
* L-Aspartate <=> N-Acetyl-L-aspartate. N-Acetyl-L-aspartate + H2O <=> Acetate + L-Aspartate (R00488, EC 3.5.1.15). Catalysed by aspartoacylase: Aspa (130877515).
* D-Aspartate <=> Oxaloacetate. D-Aspartate + H2O + Oxygen <=> Oxaloacetate + Ammonia + Hydrogen peroxide (R00359, EC 1.4.3.1). Catalysed by D-aspartate oxidase: Ddo (130870468).
* Acetate <=> Acetyl-CoA. Acetyl-CoA + H2O <=> CoA + Acetate (R00227, EC 3.1.2.1). Catalysed by acetyl-CoA hydrolase: Acot12 (130887240).
* Acetate <=> Acetyl adenylate. ATP + Acetate <=> Diphosphate + Acetyl adenylate (R00316, EC 6.2.1.1). Catalysed by acetyl-CoA synthetase: Acss2, Acss1.
* Acetyl adenylate <=> Acetyl-CoA. Acetyl adenylate + CoA <=> AMP + Acetyl-CoA (R00236, EC 6.2.1.1). Catalysed by acetyl-CoA synthetase: Acss2, Acss1.
* Acetaldehyde <=> Acetate. Acetaldehyde + NAD+ + H2O <=> Acetate + NADH + H+ (R00710, EC 1.2.1.3). Catalysed by aldehyde dehydrogenase (NAD+): Aldh2, Aldh3a2, Aldh1b1; aldehyde dehydrogenase family 9 member A1: Aldh9a1; aldehyde dehydrogenase family 7 member A1: Aldh7a1.
* Acetaldehyde <=> Acetate. Acetaldehyde + NADP+ + H2O <=> Acetate + NADPH + H+ (R00711, EC 1.2.1.5). Catalysed by aldehyde dehydrogenase (NAD(P)+): Aldh3a1, Aldh3b1, 130880041, 130880058.
* Pyruvate <=> (R)-Lactate. (R)-Lactate + 2 Ferricytochrome c <=> Pyruvate + 2 Ferrocytochrome c + 2 H+ (R00197, EC 1.1.2.4). Catalysed by D-lactate dehydrogenase (cytochrome): Ldhd (130863451).
* Acetyl phosphate <=> Acetate. Acetyl phosphate + H2O <=> Acetate + Orthophosphate (R00317, EC 3.6.1.7). Catalysed by acylphosphatase: Acyp2 (130876593), Acyp1 (130882604).
* Pyruvate <=> Acetyl-CoA. Pyruvate + CoA + NAD+ <=> Acetyl-CoA + CO2 + NADH + H+ (R00209, EC 1.2.1.104). Catalysed by pyruvate dehydrogenase E1 component subunit alpha: Pdha1 (130867301), Pdha2 (130890181); pyruvate dehydrogenase E1 component subunit beta: Pdhb (130875170); dihydrolipoyl dehydrogenase: Dld; pyruvate dehydrogenase E2 component (dihydrolipoyllysine-residue acetyltransferase): Dlat (130872971).
* Pyruvate <=> L-Cysteine. L-Cysteine + H2O <=> Hydrogen sulfide + Pyruvate + Ammonia (R00782, EC 4.4.1.13). Catalysed by kynurenine---oxoglutarate transaminase / cysteine-S-conjugate beta-lyase / glutamine---phenylpyruvate transaminase: Kyat1, Kyat3.
* L-Cystine <=> Thiocysteine. L-Cystine + H2O <=> Pyruvate + Ammonia + Thiocysteine (R02408, EC 4.4.1.13). Catalysed by kynurenine---oxoglutarate transaminase / cysteine-S-conjugate beta-lyase / glutamine---phenylpyruvate transaminase: Kyat1, Kyat3.
* L-Cysteate <=> 3-Sulfopyruvate. L-Cysteate + 2-Oxoglutarate <=> 3-Sulfopyruvate + L-Glutamate (R02433, EC 2.6.1.1). Catalysed by aspartate aminotransferase, cytoplasmic: Got1l1, Got1; aspartate aminotransferase, mitochondrial: Got2, 130869710.
* Pyruvate <=> Mercaptopyruvate. Mercaptopyruvate + Thioredoxin <=> Hydrogen sulfide + Pyruvate + Thioredoxin disulfide (R03105, EC 2.8.1.2). Catalysed by thiosulfate/3-mercaptopyruvate sulfurtransferase: Mpst (130888947), Tst (130888948).
* Mercaptopyruvate <=> L-Cysteine. L-Cysteine + 2-Oxoglutarate <=> Mercaptopyruvate + L-Glutamate (R00895, EC 2.6.1.3). Catalysed by cysteine transaminase: Cisd1 (130862397), 130878545.
* 3-Sulfinylpyruvate <=> 3-Sulfino-L-alanine. 3-Sulfino-L-alanine + 2-Oxoglutarate <=> 3-Sulfinylpyruvate + L-Glutamate (R02619, EC 2.6.1.1). Catalysed by aspartate aminotransferase, cytoplasmic: Got1l1, Got1; aspartate aminotransferase, mitochondrial: Got2, 130869710.
* 3-Sulfino-L-alanine <=> L-Cysteine. L-Cysteine + Oxygen <=> 3-Sulfino-L-alanine (R00893, EC 1.13.11.20). Catalysed by cysteine dioxygenase: Cdo1 (130886907).
* L-Cysteine + [Enzyme]-cysteine <=> [Enzyme]-S-sulfanylcysteine. [Enzyme]-cysteine + L-Cysteine <=> [Enzyme]-S-sulfanylcysteine + L-Alanine (R07460, EC 2.8.1.7). Catalysed by cysteine desulfurase: Nfs1 (130881573).
* 3-Sulfino-L-alanine <=> Hypotaurine. 3-Sulfino-L-alanine <=> Hypotaurine + CO2 (R02466, EC 4.1.1.15). Catalysed by glutamate decarboxylase: Gad1, Gad2.
* Taurine <=> L-Cysteate. L-Cysteate <=> Taurine + CO2 (R01682, EC 4.1.1.15). Catalysed by glutamate decarboxylase: Gad1, Gad2.
* Mercaptopyruvate <=> L-Cysteine. L-Cysteine + 2-Oxoglutarate <=> Mercaptopyruvate + Glutamate (R00896, EC 2.6.1.1). Catalysed by aspartate aminotransferase, cytoplasmic: Got1l1, Got1; aspartate aminotransferase, mitochondrial: Got2, 130869710.
* Phosphoenolpyruvate <=> Pyruvate. Nucleoside triphosphate + Pyruvate <=> NDP + Phosphoenolpyruvate (R02320, EC 2.7.1.40). Catalysed by pyruvate kinase: Pkm; pyruvate kinase isozymes R/L: Pklr.
* Oxaloacetate <=> L-Aspartate. L-Aspartate + H2O + Oxygen <=> Oxaloacetate + Ammonia + Hydrogen peroxide (R00357, EC 1.4.3.2). Catalysed by L-amino-acid oxidase: 130876999.
* 2-Oxoglutarate <=> Succinyl-CoA. 2-Oxoglutarate + CoA + NAD+ <=> Succinyl-CoA + CO2 + NADH + H+ (R08549, EC 1.2.1.105). Catalysed by 2-oxoglutarate dehydrogenase E1 component: Ogdhl, Ogdh; dihydrolipoyl dehydrogenase: Dld; 2-oxoglutarate dehydrogenase E2 component (dihydrolipoamide succinyltransferase): Dlst.
* D-Glutamate <=> D-Glutamine. D-Glutamine + H2O <=> D-Glutamate + Ammonia (R01579, EC 3.5.1.2). Catalysed by glutaminase: Gls2, Gls.
* D-Glutamate <=> 5-Oxo-D-proline. D-Glutamate <=> 5-Oxo-D-proline + H2O (R01583, EC 4.2.1.48). Catalysed by D-glutamate cyclase: Dglucy (130883069).
* trans,trans-Farnesyl diphosphate <=> Squalene. 2 trans,trans-Farnesyl diphosphate + NADPH + H+ <=> Squalene + 2 Diphosphate + NADP+ (R06223, EC 2.5.1.21). Catalysed by farnesyl-diphosphate farnesyltransferase: Fdft1.
* Lanosterol <=> 4,4-Dimethyl-5alpha-cholesta-8,14,24-trien-3beta-ol. Lanosterol + 6 Reduced ferredoxin + 6 H+ + 3 Oxygen <=> 4,4-Dimethyl-5alpha-cholesta-8,14,24-trien-3beta-ol + Formate + 6 Oxidized ferredoxin + 4 H2O (R12323, EC 1.14.15.36). Catalysed by sterol 14alpha-demethylase: 130874333.

The pathway described above: Metabolic pathways - Chionomys nivalis (European snow vole)
KEGG pathway cnl01100
